Glyoxylate and dicarboxylate metabolism in [Bacteroides] sp. CAG:927 (metagenomic species pangenome msp_0710)
Subsystem of Gut microbiome atlas model msp_0710, a genome-scale metabolic model of [Bacteroides] sp. CAG:927 (metagenomic species pangenome msp_0710). It holds 8 reactions.
The model file names no subsystems; reactions are grouped by the subsystem or pathway that their identifiers have in BiGG, VMH, KEGG or MetaCyc, so a group may be only a fragment of its pathway.

reaction | equation | compartment | EC | gene rule | PMID
hydrogen-peroxide:hydrogen-peroxide oxidoreductase | 2 H2O2 => 2 H2O + O2 | cytosol | 1.11.1.6 | - | -
Formate:NAD+ oxidoreductase | NAD + Formate => NADH + CO2 | cytosol | 1.2.1.2 | - | -
glycine synthase | NAD + Glycine + Tetrahydrofolate <=> NADH + CO2 + NH3 + 5-10-Methylenetetrahydrofolate | cytosol | 2.1.2.10 | - | -
2-Phosphoglycolate phosphohydrolase | H2O + 2-Phosphoglycolate => Phosphate + H+ + Glycolate | cytosol | 3.1.3.18 | - | -
(S)-2-Hydroxy-acid:oxygen 2-oxidoreductase | O2 + Glycolate => H2O2 + Glyoxalate | cytosol | 1.1.3.15 | - | -
Glycol:NAD+ oxidoreductase | NAD + 1,2-Ethanediol <=> NADH + H+ + Glycolaldehyde | cytosol | 1.1.1.77 | - | -
glycolaldehyde:NAD+ oxidoreductase | H2O + NAD + Glycolaldehyde => NADH + 2 H+ + Glycolate | cytosol | 1.2.1.21 | - | -
Oxalyl-CoA carboxy-lyase | H+ + Oxalyl-CoA => CO2 + Formyl-CoA | cytosol | 4.1.1.8 | - | -